# Fatty acid metabolism - Chlamydia muridarum Nigg 2 MCR
KEGG pathway cmn01212
Organism: Chlamydia muridarum Nigg 2 MCR (Prokaryotes > Bacteria > Chlamydiota > Chlamydia)
The steps and any description are KEGG's general ones. This genome's genes are matched to them by orthology.
Class: Pathway map

Fatty acid biosynthesis, elongation (module M00083, complete in this genome):
Step 1: Acetyl-[acyl-carrier protein] + Malonyl-[acyl-carrier protein] => Acetoacetyl-[acp]. Acetyl-[acyl-carrier protein] + Malonyl-[acyl-carrier protein] <=> Acetoacetyl-[acp] + CO2 + Acyl-carrier protein (R04355, EC 2.3.1.179). Catalysed by 3-oxoacyl-[acyl-carrier-protein] synthase II: BB17_00825.
Step 2: Acetoacetyl-[acp] => (3R)-3-Hydroxybutanoyl-[acyl-carrier protein]. (3R)-3-Hydroxybutanoyl-[acyl-carrier protein] + NADP+ <=> Acetoacetyl-[acp] + NADPH + H+ (R04533, EC 1.1.1.100). Catalysed by 3-oxoacyl-[acyl-carrier protein] reductase: BB17_02740.
Step 3: (3R)-3-Hydroxybutanoyl-[acyl-carrier protein] => But-2-enoyl-[acyl-carrier protein]. (3R)-3-Hydroxybutanoyl-[acyl-carrier protein] <=> But-2-enoyl-[acyl-carrier protein] + H2O (R04428, EC 4.2.1.59). Catalysed by 3-hydroxyacyl-[acyl-carrier-protein] dehydratase: BB17_04390.
Step 4: But-2-enoyl-[acyl-carrier protein] => Butyryl-[acp]. Butyryl-[acp] + NAD+ <=> But-2-enoyl-[acyl-carrier protein] + NADH + H+ (R04429, EC 1.3.1.9). Catalysed by enoyl-[acyl-carrier protein] reductase I: BB17_02005. Alternatively: Butyryl-[acp] + NADP+ <=> But-2-enoyl-[acyl-carrier protein] + NADPH + H+ (R04430, EC 1.3.1.10). Catalysed by enoyl-[acyl-carrier protein] reductase I: BB17_02005.
Step 5: Butyryl-[acp] + Malonyl-[acyl-carrier protein] => 3-Oxohexanoyl-[acp]. Butyryl-[acp] + Malonyl-[acyl-carrier protein] <=> 3-Oxohexanoyl-[acp] + CO2 + Acyl-carrier protein (R04952, EC 2.3.1.179). Catalysed by 3-oxoacyl-[acyl-carrier-protein] synthase II: BB17_00825.
Step 6: 3-Oxohexanoyl-[acp] => (3R)-3-Hydroxyhexanoyl-[acyl-carrier protein]. (3R)-3-Hydroxyhexanoyl-[acyl-carrier protein] + NADP+ <=> 3-Oxohexanoyl-[acp] + NADPH + H+ (R04953, EC 1.1.1.100). Catalysed by 3-oxoacyl-[acyl-carrier protein] reductase: BB17_02740.
Step 7: (3R)-3-Hydroxyhexanoyl-[acyl-carrier protein] => trans-Hex-2-enoyl-[acp]. (3R)-3-Hydroxyhexanoyl-[acyl-carrier protein] <=> trans-Hex-2-enoyl-[acp] + H2O (R04954, EC 4.2.1.59). Catalysed by 3-hydroxyacyl-[acyl-carrier-protein] dehydratase: BB17_04390.
Step 8: trans-Hex-2-enoyl-[acp] => Hexanoyl-[acp]. Hexanoyl-[acp] + NAD+ <=> trans-Hex-2-enoyl-[acp] + NADH + H+ (R04955, EC 1.3.1.9). Catalysed by enoyl-[acyl-carrier protein] reductase I: BB17_02005. Alternatively: Hexanoyl-[acp] + NADP+ <=> trans-Hex-2-enoyl-[acp] + NADPH + H+ (R04956, EC 1.3.1.10). Catalysed by enoyl-[acyl-carrier protein] reductase I: BB17_02005.
Step 9: Hexanoyl-[acp] + Malonyl-[acyl-carrier protein] => 3-Oxooctanoyl-[acp]. Hexanoyl-[acp] + Malonyl-[acyl-carrier protein] <=> 3-Oxooctanoyl-[acp] + CO2 + Acyl-carrier protein (R04957, EC 2.3.1.179). Catalysed by 3-oxoacyl-[acyl-carrier-protein] synthase II: BB17_00825.
Step 10: 3-Oxooctanoyl-[acp] => (3R)-3-Hydroxyoctanoyl-[acyl-carrier protein]. (3R)-3-Hydroxyoctanoyl-[acyl-carrier protein] + NADP+ <=> 3-Oxooctanoyl-[acp] + NADPH + H+ (R04536, EC 1.1.1.100). Catalysed by 3-oxoacyl-[acyl-carrier protein] reductase: BB17_02740.
Step 11: (3R)-3-Hydroxyoctanoyl-[acyl-carrier protein] => trans-Oct-2-enoyl-[acp]. (3R)-3-Hydroxyoctanoyl-[acyl-carrier protein] <=> trans-Oct-2-enoyl-[acp] + H2O (R04537, EC 4.2.1.59). Catalysed by 3-hydroxyacyl-[acyl-carrier-protein] dehydratase: BB17_04390.
Step 12: trans-Oct-2-enoyl-[acp] => Octanoyl-[acp]. Octanoyl-[acp] + NAD+ <=> trans-Oct-2-enoyl-[acp] + NADH + H+ (R04958, EC 1.3.1.9). Catalysed by enoyl-[acyl-carrier protein] reductase I: BB17_02005. Alternatively: Octanoyl-[acp] + NADP+ <=> trans-Oct-2-enoyl-[acp] + NADPH + H+ (R04959, EC 1.3.1.10). Catalysed by enoyl-[acyl-carrier protein] reductase I: BB17_02005.
Step 13: Octanoyl-[acp] + Malonyl-[acyl-carrier protein] => 3-Oxodecanoyl-[acp]. Octanoyl-[acp] + Malonyl-[acyl-carrier protein] <=> 3-Oxodecanoyl-[acp] + CO2 + Acyl-carrier protein (R04960, EC 2.3.1.179). Catalysed by 3-oxoacyl-[acyl-carrier-protein] synthase II: BB17_00825.
Step 14: 3-Oxodecanoyl-[acp] => (3R)-3-Hydroxydecanoyl-[acyl-carrier protein]. (3R)-3-Hydroxydecanoyl-[acyl-carrier protein] + NADP+ <=> 3-Oxodecanoyl-[acp] + NADPH (R04534, EC 1.1.1.100). Catalysed by 3-oxoacyl-[acyl-carrier protein] reductase: BB17_02740.
Step 15: (3R)-3-Hydroxydecanoyl-[acyl-carrier protein] => trans-Dec-2-enoyl-[acp]. (3R)-3-Hydroxydecanoyl-[acyl-carrier protein] <=> trans-Dec-2-enoyl-[acp] + H2O (R04535, EC 4.2.1.59). Catalysed by 3-hydroxyacyl-[acyl-carrier-protein] dehydratase: BB17_04390.
Step 16: trans-Dec-2-enoyl-[acp] => Decanoyl-[acp]. Decanoyl-[acp] + NAD+ <=> trans-Dec-2-enoyl-[acp] + NADH + H+ (R04961, EC 1.3.1.9). Catalysed by enoyl-[acyl-carrier protein] reductase I: BB17_02005. Alternatively: Decanoyl-[acp] + NADP+ <=> trans-Dec-2-enoyl-[acp] + NADPH + H+ (R04962, EC 1.3.1.10). Catalysed by enoyl-[acyl-carrier protein] reductase I: BB17_02005.
Step 17: Decanoyl-[acp] + Malonyl-[acyl-carrier protein] => 3-Oxododecanoyl-[acp]. Decanoyl-[acp] + Malonyl-[acyl-carrier protein] <=> 3-Oxododecanoyl-[acp] + CO2 + Acyl-carrier protein (R04963, EC 2.3.1.179). Catalysed by 3-oxoacyl-[acyl-carrier-protein] synthase II: BB17_00825.
Step 18: 3-Oxododecanoyl-[acp] => (3R)-3-Hydroxydodecanoyl-[acyl-carrier protein]. (3R)-3-Hydroxydodecanoyl-[acyl-carrier protein] + NADP+ <=> 3-Oxododecanoyl-[acp] + NADPH + H+ (R04964, EC 1.1.1.100). Catalysed by 3-oxoacyl-[acyl-carrier protein] reductase: BB17_02740.
Step 19: (3R)-3-Hydroxydodecanoyl-[acyl-carrier protein] => trans-Dodec-2-enoyl-[acp]. (3R)-3-Hydroxydodecanoyl-[acyl-carrier protein] <=> trans-Dodec-2-enoyl-[acp] + H2O (R04965, EC 4.2.1.59). Catalysed by 3-hydroxyacyl-[acyl-carrier-protein] dehydratase: BB17_04390.
Step 20: trans-Dodec-2-enoyl-[acp] => Dodecanoyl-[acyl-carrier protein]. Dodecanoyl-[acyl-carrier protein] + NAD+ <=> trans-Dodec-2-enoyl-[acp] + NADH + H+ (R04724, EC 1.3.1.9). Catalysed by enoyl-[acyl-carrier protein] reductase I: BB17_02005. Alternatively: Dodecanoyl-[acyl-carrier protein] + NADP+ <=> trans-Dodec-2-enoyl-[acp] + NADPH + H+ (R04725, EC 1.3.1.10). Catalysed by enoyl-[acyl-carrier protein] reductase I: BB17_02005.
Step 21: Dodecanoyl-[acyl-carrier protein] + Malonyl-[acyl-carrier protein] => 3-Oxotetradecanoyl-[acp]. Dodecanoyl-[acyl-carrier protein] + Malonyl-[acyl-carrier protein] <=> 3-Oxotetradecanoyl-[acp] + CO2 + Acyl-carrier protein (R04726, EC 2.3.1.179). Catalysed by 3-oxoacyl-[acyl-carrier-protein] synthase II: BB17_00825.
Step 22: 3-Oxotetradecanoyl-[acp] => (3R)-3-Hydroxytetradecanoyl-[acyl-carrier protein]. (3R)-3-Hydroxytetradecanoyl-[acyl-carrier protein] + NADP+ <=> 3-Oxotetradecanoyl-[acp] + NADPH + H+ (R04566, EC 1.1.1.100). Catalysed by 3-oxoacyl-[acyl-carrier protein] reductase: BB17_02740.
Step 23: (3R)-3-Hydroxytetradecanoyl-[acyl-carrier protein] => trans-Tetradec-2-enoyl-[acp]. (3R)-3-Hydroxytetradecanoyl-[acyl-carrier protein] <=> trans-Tetradec-2-enoyl-[acp] + H2O (R04568, EC 4.2.1.59). Catalysed by 3-hydroxyacyl-[acyl-carrier-protein] dehydratase: BB17_04390.
Step 24: trans-Tetradec-2-enoyl-[acp] => Tetradecanoyl-[acp]. Tetradecanoyl-[acp] + NAD+ <=> trans-Tetradec-2-enoyl-[acp] + NADH + H+ (R04966, EC 1.3.1.9). Catalysed by enoyl-[acyl-carrier protein] reductase I: BB17_02005. Alternatively: Tetradecanoyl-[acp] + NADP+ <=> trans-Tetradec-2-enoyl-[acp] + NADPH + H+ (R04967, EC 1.3.1.10). Catalysed by enoyl-[acyl-carrier protein] reductase I: BB17_02005.
Step 25: Tetradecanoyl-[acp] + Malonyl-[acyl-carrier protein] => 3-Oxohexadecanoyl-[acp]. Tetradecanoyl-[acp] + Malonyl-[acyl-carrier protein] <=> 3-Oxohexadecanoyl-[acp] + CO2 + Acyl-carrier protein (R04968, EC 2.3.1.179). Catalysed by 3-oxoacyl-[acyl-carrier-protein] synthase II: BB17_00825.
Step 26: 3-Oxohexadecanoyl-[acp] => (3R)-3-Hydroxypalmitoyl-[acyl-carrier protein]. (3R)-3-Hydroxypalmitoyl-[acyl-carrier protein] + NADP+ <=> 3-Oxohexadecanoyl-[acp] + NADPH + H+ (R04543, EC 1.1.1.100). Catalysed by 3-oxoacyl-[acyl-carrier protein] reductase: BB17_02740.
Step 27: (3R)-3-Hydroxypalmitoyl-[acyl-carrier protein] => trans-Hexadec-2-enoyl-[acp]. (3R)-3-Hydroxypalmitoyl-[acyl-carrier protein] <=> trans-Hexadec-2-enoyl-[acp] + H2O (R04544, EC 4.2.1.59). Catalysed by 3-hydroxyacyl-[acyl-carrier-protein] dehydratase: BB17_04390.
Step 28: trans-Hexadec-2-enoyl-[acp] => Hexadecanoyl-[acp]. Hexadecanoyl-[acp] + NAD+ <=> trans-Hexadec-2-enoyl-[acp] + NADH + H+ (R04969, EC 1.3.1.9). Catalysed by enoyl-[acyl-carrier protein] reductase I: BB17_02005. Alternatively: Hexadecanoyl-[acp] + NADP+ <=> trans-Hexadec-2-enoyl-[acp] + NADPH + H+ (R04970, EC 1.3.1.10). Catalysed by enoyl-[acyl-carrier protein] reductase I: BB17_02005.

Fatty acid biosynthesis, initiation (module M00082, complete in this genome):
Step 1: Acetyl-CoA => Malonyl-CoA. ATP + Acetyl-CoA + HCO3- <=> ADP + Orthophosphate + Malonyl-CoA (R00742, EC 6.4.1.2). Catalysed by acetyl-CoA carboxylase, biotin carboxylase subunit: BB17_02110; acetyl-CoA carboxylase carboxyl transferase subunit alpha: BB17_02880; acetyl-CoA carboxylase carboxyl transferase subunit beta: BB17_03030; acetyl-CoA carboxylase biotin carboxyl carrier protein: BB17_02105.
Step 2: Malonyl-CoA => Malonyl-[acyl-carrier protein]. Malonyl-CoA + Acyl-carrier protein <=> CoA + Malonyl-[acyl-carrier protein] (R01626, EC 2.3.1.39). Catalysed by [acyl-carrier-protein] S-malonyltransferase: BB17_02745.
Step 3: From the substrate of step 1: Acetyl-CoA => Acetyl-[acyl-carrier protein]. Reaction R01624. No gene is listed for this step.
Step 4: Acetyl-[acyl-carrier protein] + Malonyl-[acyl-carrier protein] => Acetoacetyl-[acp]. Reaction R04355 (BB17_00825), as in step 1 of module M00083.
Alternative to steps 3-4: Acetyl-CoA + Malonyl-[acyl-carrier protein] => Acetoacetyl-[acp]. Acetyl-CoA + Malonyl-[acyl-carrier protein] <=> Acetoacetyl-[acp] + CoA + CO2 (R10707, EC 2.3.1.180). Catalysed by 3-oxoacyl-[acyl-carrier-protein] synthase III: BB17_02750.

Further reactions:
Hexadecanoyl-[acp] => 3-Oxostearoyl-[acp]. Hexadecanoyl-[acp] + Malonyl-[acyl-carrier protein] <=> 3-Oxostearoyl-[acp] + Acyl-carrier protein + CO2 (R07762, EC 2.3.1.179). Catalysed by 3-oxoacyl-[acyl-carrier-protein] synthase II: BB17_00825.
3-Oxostearoyl-[acp] => (3R)-3-Hydroxyoctadecanoyl-[acyl-carrier protein]. 3-Oxostearoyl-[acp] + NADPH + H+ <=> (3R)-3-Hydroxyoctadecanoyl-[acyl-carrier protein] + NADP+ (R07763, EC 1.1.1.100). Catalysed by 3-oxoacyl-[acyl-carrier protein] reductase: BB17_02740.
(3R)-3-Hydroxyoctadecanoyl-[acyl-carrier protein] => (2E)-Octadecenoyl-[acp]. (3R)-3-Hydroxyoctadecanoyl-[acyl-carrier protein] <=> (2E)-Octadecenoyl-[acp] + H2O (R07764, EC 2.3.1.-, 4.2.1.-). Catalysed by 3-hydroxyacyl-[acyl-carrier-protein] dehydratase: BB17_04390.
(2E)-Octadecenoyl-[acp] => Octadecanoyl-[acyl-carrier protein]. (2E)-Octadecenoyl-[acp] + NADH + H+ <=> Octadecanoyl-[acyl-carrier protein] + NAD+ (R07765, EC 1.3.1.9). Catalysed by enoyl-[acyl-carrier protein] reductase I: BB17_02005.

Modules complete in this genome:
Fatty acid biosynthesis, initiation (M00082)
Fatty acid biosynthesis, elongation (M00083)
